SRR9222373.asm1 (Gibbons-Lab/2021_microbiome_course_data): Glutamate metabolism
Organism: an organism or community that the file does not name
8 reactions and 15 genes.
The model file names no subsystems; reactions are grouped by the subsystem or pathway that their identifiers have in BiGG, VMH, KEGG or MetaCyc, so a group may be only a fragment of its pathway.

reaction | equation | compartment | EC | gene rule | PMID
Glutaminase | L-Glutamine + H2O -> L-Glutamate + Ammonium | periplasm | 1.4.1.13, 1.4.7.1, 3.5.1.2, 3.5.1.38, 4.3.3.6, 6.3.4.2, 6.3.5.2, 6.3.5.4, 6.3.5.5 | k141_50_96 | -
UDP N acetylglucosamine diphosphorylase | N-Acetyl-D-glucosamine 1-phosphate + H+ + UTP <-> Diphosphate + UDP-N-acetyl-D-galactosamine | cytosol | 2.7.7.23 | k141_12_11 | -
Glutamine synthetase | ATP + L-Glutamate + Ammonium -> ADP + L-Glutamine + H+ + Phosphate | cytosol | 6.3.1.2 | k141_47_65 | -
Glutaminase | L-Glutamine + H2O -> L-Glutamate + Ammonium | cytosol | 1.4.1.13, 1.4.7.1, 3.5.1.2, 3.5.1.38, 4.3.3.6, 6.3.4.2, 6.3.5.2, 6.3.5.4, 6.3.5.5 | k141_14_25 or k141_15_50 or k141_15_51 or k141_44_28 or k141_47_507 or k141_50_96 or (k141_27_48 and k141_27_49) | -
Glutamate dehydrogenase  NAD | L-Glutamate + H2O + NAD+ <-> 2-Oxoglutarate + H+ + NADH + Ammonium | cytosol | 1.4.1.2, 1.4.1.3, 1.4.1.4 | k141_23_114 | -
Glutamate dehydrogenase (NADP) | L-Glutamate + H2O + NADP+ <-> 2-Oxoglutarate + H+ + NADPH + Ammonium | cytosol | 1.4.1.13, 1.4.1.3, 1.4.1.4 | k141_23_114 or (k141_20_9 and k141_47_507) | -
Glutamate synthase  NADH2 | 2-Oxoglutarate + L-Glutamine + H+ + NADH -> 2 L-Glutamate + NAD+ | cytosol | 1.4.1.14 | k141_15_82 or k141_20_9 or k141_47_132 or k141_47_507 or (k141_20_10 and k141_20_9) | -
Glutamate synthase (NADPH) | 2-Oxoglutarate + L-Glutamine + H+ + NADPH -> 2 L-Glutamate + NADP+ | cytosol | 1.4.1.13 | k141_20_9 or k141_47_132 or k141_47_507 or (k141_20_10 and k141_20_9) or (k141_20_9 and k141_47_507) | -

Genes: k141_47_65, k141_23_114, k141_20_9, k141_47_507, k141_14_25, k141_15_50, k141_15_51, k141_44_28, k141_50_96, k141_27_48, k141_27_49, k141_15_82, k141_47_132, k141_20_10, k141_12_11